Pathway: Nicotinate and nicotinamide metabolism - Mycobacteroides abscessus subsp. massiliense GO 06
KEGG pathway mmv00760
Organism: Mycobacteroides abscessus subsp. massiliense GO 06 (Prokaryotes > Bacteria > Actinomycetota > Mycobacteroides)
Derived from the reference map by orthology, which does not show that the pathway is active here.
Class: Metabolism > Metabolism of cofactors and vitamins

NAD biosynthesis, aspartate => quinolinate => NAD (module M00115, complete in this genome):
(1) L-Aspartate => Iminoaspartate. L-Aspartate + Oxygen <=> Iminoaspartate + Hydrogen peroxide (R00481, EC 1.4.3.16). Catalysed by L-aspartate oxidase: MYCMA_1454.
(2) Iminoaspartate => Quinolinate. Quinolinate + 2 H2O + Orthophosphate <=> Iminoaspartate + Glycerone phosphate (R04292, EC 2.5.1.72). Catalysed by quinolinate synthase: MYCMA_1455.
(3) Quinolinate => Nicotinate D-ribonucleotide. Nicotinate D-ribonucleotide + Diphosphate + CO2 <=> Quinolinate + 5-Phospho-alpha-D-ribose 1-diphosphate (R03348, EC 2.4.2.19). Catalysed by nicotinate-nucleotide pyrophosphorylase (carboxylating): MYCMA_1453.
(4) Nicotinate D-ribonucleotide <=> Deamino-NAD+. ATP + Nicotinate D-ribonucleotide <=> Diphosphate + Deamino-NAD+ (R03005, EC 2.7.7.18). Catalysed by nicotinate-nucleotide adenylyltransferase: MYCMA_0888.
(5) Deamino-NAD+ => NAD+. ATP + Deamino-NAD+ + Ammonia <=> AMP + Diphosphate + NAD+ (R00189, EC 6.3.1.5). Catalysed by NAD+ synthase: nadE (MYCMA_06255).

Further reactions:
Maleic acid <=> Fumarate (R01087, EC 5.2.1.1). Catalysed by maleate isomerase: MYCMA_04045.
Succinate semialdehyde => Succinate. Succinate semialdehyde + NAD+ + H2O <=> Succinate + NADH + H+ (R00713, EC 1.2.1.16). Catalysed by succinate-semialdehyde dehydrogenase / glutarate-semialdehyde dehydrogenase: MYCMA_1911, MYCMA_2341, MYCMA_2396, MYCMA_2455.
Succinate semialdehyde => Succinate. Succinate semialdehyde + NADP+ + H2O <=> Succinate + NADPH + H+ (R00714, EC 1.2.1.16, 1.2.1.79). Catalysed by succinate-semialdehyde dehydrogenase / glutarate-semialdehyde dehydrogenase: MYCMA_1911, MYCMA_2341, MYCMA_2396, MYCMA_2455.
Nicotinate D-ribonucleotide <=> Nicotinate. Nicotinate D-ribonucleotide + Diphosphate + ADP + Orthophosphate <=> Nicotinate + 5-Phospho-alpha-D-ribose 1-diphosphate + ATP + H2O + H+ (R01724, EC 6.3.4.21). Catalysed by nicotinate phosphoribosyltransferase: MYCMA_0798.
Nicotinate D-ribonucleoside <=> Nicotinate. Nicotinate D-ribonucleoside + Orthophosphate <=> Nicotinate + alpha-D-Ribose 1-phosphate + H+ (R02295, EC 2.4.2.1). Catalysed by purine-nucleoside phosphorylase: MYCMA_2012.
Deamino-NAD+ => Nicotinate D-ribonucleotide. Deamino-NAD+ + H2O <=> AMP + Nicotinate D-ribonucleotide (R03004, EC 3.6.1.22, 3.6.1.9). Catalysed by NAD+ diphosphatase: MYCMA_1933; nucleoside triphosphate diphosphatase: MYCMA_0615.
Nicotinamide => Nicotinate. Nicotinamide + H2O <=> Nicotinate + Ammonia (R01268, EC 3.5.1.19). Catalysed by nicotinamidase/pyrazinamidase: MYCMA_0797.
NAD+ => Nicotinamide D-ribonucleotide. NAD+ + H2O <=> AMP + Nicotinamide D-ribonucleotide (R00103, EC 3.6.1.22, 3.6.1.9). Catalysed by NAD+ diphosphatase: MYCMA_1933; nucleoside triphosphate diphosphatase: MYCMA_0615.
Nicotinamide D-ribonucleotide <=> NAD+. ATP + Nicotinamide D-ribonucleotide <=> Diphosphate + NAD+ (R00137, EC 2.7.7.18). Catalysed by nicotinate-nucleotide adenylyltransferase: MYCMA_0888.
NAD+ => NADP+. ATP + NAD+ <=> ADP + NADP+ (R00104, EC 2.7.1.23). Catalysed by NAD+ kinase: ppnK (MYCMA_1272).
NAD+ <=> NADP+. NADPH + NAD+ <=> NADP+ + NADH (R00112, EC 1.6.1.1). Catalysed by NAD(P) transhydrogenase: MYCMA_1668.
NAD+ => Nicotinamide. NAD+ + Histone N6-acetyl-L-lysine + H2O <=> Nicotinamide + Histone-L-lysine + O-Acetyl-ADP-ribose + H+ (R10633, EC 2.3.1.286). Catalysed by NAD-dependent protein deacetylase/lipoamidase: MYCMA_1896.
NAD+ => Nicotinamide. NAD+ + Protein N6-acetyl-L-lysine + H2O <=> Nicotinamide + Protein lysine + O-Acetyl-ADP-ribose + H+ (R10634, EC 2.3.1.286). Catalysed by NAD-dependent protein deacetylase/lipoamidase: MYCMA_1896.
NAD+ <=> NADP+. NADPH + NAD+ + H+ <=> NADP+ + NADH + H+ (R13176, EC 7.1.1.1). Catalysed by proton-translocating NAD(P)+ transhydrogenase subunit alpha: MYCMA_2528, MYCMA_2529; proton-translocating NAD(P)+ transhydrogenase subunit beta: MYCMA_2527.
Nicotinamide-beta-riboside <=> Nicotinamide. Nicotinamide-beta-riboside + Orthophosphate <=> Nicotinamide + alpha-D-Ribose 1-phosphate (R02294, EC 2.4.2.1). Catalysed by purine-nucleoside phosphorylase: MYCMA_2012.

Modules complete in this genome:
NAD biosynthesis, aspartate => quinolinate => NAD (M00115)
